Taurine and hypotaurine metabolism in Streptomyces noursei
Subsystem of KBase model GCF_000695235.1, a genome-scale metabolic model of Streptomyces noursei. It holds 3 reactions and 4 genes.
The model file names no subsystems; reactions are grouped by the subsystem or pathway that their identifiers have in BiGG, VMH, KEGG or MetaCyc, so a group may be only a fragment of its pathway.

1. ATP:acetate phosphotransferase, EC 2.7.2.1, 2.7.2.15
   ATP + Acetate <-> ADP + Acetylphosphate  (cytosol)
   Genes: DC74_RS27270

2. acetyl-CoA:phosphate acetyltransferase, EC 2.3.1.8
   Phosphate + Acetyl-CoA <-> CoA + Acetylphosphate  (cytosol)
   Genes: DC74_RS27275

3. Taurine, 2-oxoglutarate:O2 oxidoreductase (sulfite-forming), EC 1.14.11.17
   O2 + 2-Oxoglutarate + Taurine -> CO2 + Succinate + Sulfite + Aminoacetaldehyde  (cytosol)
   Genes: DC74_RS04495 and DC74_RS14760